Valine, leucine and isoleucine biosynthesis - Bradyrhizobium sp. C-145
KEGG pathway braz00290
Organism: Bradyrhizobium sp. C-145 (Prokaryotes > Bacteria > Alphaproteobacteria > Bradyrhizobium)
Projected from a reference pathway through KEGG orthologs, so not all of it need apply to this organism.
Class: Metabolism > Amino acid metabolism

Valine/isoleucine biosynthesis, pyruvate => valine / 2-oxobutanoate => isoleucine (module M00019, complete in this genome):
Step 1: Pyruvate => (S)-2-Acetolactate. (S)-2-Acetolactate + CO2 <=> 2 Pyruvate (R00226, EC 2.2.1.6). Catalysed by acetolactate synthase I/II/III large subunit: LRP30_32565, LRP30_34705, LRP30_36115, LRP30_08115, LRP30_12685, LRP30_17585; acetolactate synthase I/III small subunit: ilvN (LRP30_34700).
Step 2: (S)-2-Acetolactate <=> 3-Hydroxy-3-methyl-2-oxobutanoic acid (R05071, EC 1.1.1.86). Catalysed by ketol-acid reductoisomerase: ilvC (LRP30_34680).
Step 3: 3-Hydroxy-3-methyl-2-oxobutanoic acid <=> (R)-2,3-Dihydroxy-3-methylbutanoate. (R)-2,3-Dihydroxy-3-methylbutanoate + NADP+ <=> 3-Hydroxy-3-methyl-2-oxobutanoic acid + NADPH + H+ (R04440, EC 1.1.1.86). Catalysed by ketol-acid reductoisomerase: ilvC.
Alternative to steps 2-3: (S)-2-Acetolactate => (R)-2,3-Dihydroxy-3-methylbutanoate. (R)-2,3-Dihydroxy-3-methylbutanoate + NADP+ <=> (S)-2-Acetolactate + NADPH + H+ (R04439, EC 1.1.1.86). Catalysed by ketol-acid reductoisomerase: ilvC.
Step 4: (R)-2,3-Dihydroxy-3-methylbutanoate => 3-Methyl-2-oxobutanoic acid. (R)-2,3-Dihydroxy-3-methylbutanoate <=> 3-Methyl-2-oxobutanoic acid + H2O (R04441, EC 4.2.1.9). Catalysed by dihydroxy-acid dehydratase: LRP30_28015, ilvD (LRP30_20260), ilvD (LRP30_21050).
Step 5: 3-Methyl-2-oxobutanoic acid => L-Valine. L-Valine + 2-Oxoglutarate <=> 3-Methyl-2-oxobutanoic acid + L-Glutamate (R01214, EC 2.6.1.42). Catalysed by branched-chain amino acid aminotransferase: LRP30_31400, LRP30_05450, LRP30_43260.
Step 6: New starting compound: 2-Oxobutanoate => (S)-2-Aceto-2-hydroxybutanoate. Pyruvate + 2-Oxobutanoate <=> (S)-2-Aceto-2-hydroxybutanoate + CO2 (R08648, EC 2.2.1.6). Catalysed by acetolactate synthase I/II/III large subunit: LRP30_32565, LRP30_34705, LRP30_36115, LRP30_08115, LRP30_12685, LRP30_17585; acetolactate synthase I/III small subunit: ilvN.
Step 7: (S)-2-Aceto-2-hydroxybutanoate <=> (R)-3-Hydroxy-3-methyl-2-oxopentanoate (R05069, EC 1.1.1.86). Catalysed by ketol-acid reductoisomerase: ilvC.
Step 8: (R)-3-Hydroxy-3-methyl-2-oxopentanoate <=> (R)-2,3-Dihydroxy-3-methylpentanoate. (R)-2,3-Dihydroxy-3-methylpentanoate + NADP+ <=> (R)-3-Hydroxy-3-methyl-2-oxopentanoate + NADPH + H+ (R05068, EC 1.1.1.86). Catalysed by ketol-acid reductoisomerase: ilvC.
Step 9: (R)-2,3-Dihydroxy-3-methylpentanoate => (S)-3-Methyl-2-oxopentanoic acid. (R)-2,3-Dihydroxy-3-methylpentanoate <=> (S)-3-Methyl-2-oxopentanoic acid + H2O (R05070, EC 4.2.1.9). Catalysed by dihydroxy-acid dehydratase: LRP30_28015, ilvD.
Step 10: (S)-3-Methyl-2-oxopentanoic acid => L-Isoleucine. L-Isoleucine + 2-Oxoglutarate <=> (S)-3-Methyl-2-oxopentanoic acid + L-Glutamate (R02199, EC 2.6.1.42). Catalysed by branched-chain amino acid aminotransferase: LRP30_31400, LRP30_05450, LRP30_43260.

Leucine biosynthesis, 2-oxoisovalerate => 2-oxoisocaproate (module M00432, complete in this genome):
Step 1: 3-Methyl-2-oxobutanoic acid + Acetyl-CoA => alpha-Isopropylmalate. alpha-Isopropylmalate + CoA <=> Acetyl-CoA + 3-Methyl-2-oxobutanoic acid + H2O (R01213, EC 2.3.3.13). Catalysed by 2-isopropylmalate synthase: LRP30_34425, cimA (LRP30_16385).
Step 2: alpha-Isopropylmalate <=> (2R,3S)-3-Isopropylmalate. alpha-Isopropylmalate <=> 2-Isopropylmaleate + H2O (R03968, EC 4.2.1.33). Catalysed by 3-isopropylmalate/(R)-2-methylmalate dehydratase large subunit: leuC (LRP30_00755), LRP30_32195, LRP30_32395, leuC (LRP30_18050), LRP30_32595; 3-isopropylmalate/(R)-2-methylmalate dehydratase small subunit: leuD (LRP30_00720), LRP30_32385, LRP30_32590, leuD (LRP30_18055). Then: (2R,3S)-3-Isopropylmalate <=> 2-Isopropylmaleate + H2O (R04001, EC 4.2.1.33). Catalysed by 3-isopropylmalate/(R)-2-methylmalate dehydratase large subunit: leuC, LRP30_32195, LRP30_32395, LRP30_32595; 3-isopropylmalate/(R)-2-methylmalate dehydratase small subunit: leuD, LRP30_32385, LRP30_32590.
Step 3: (2R,3S)-3-Isopropylmalate => 4-Methyl-2-oxopentanoate. (2R,3S)-3-Isopropylmalate + NAD+ <=> (2S)-2-Isopropyl-3-oxosuccinate + NADH + H+ (R04426, EC 1.1.1.85). Catalysed by 3-isopropylmalate dehydrogenase: leuB (LRP30_00670), LRP30_11820, LRP30_15385. Then: 4-Methyl-2-oxopentanoate + CO2 <=> (2S)-2-Isopropyl-3-oxosuccinate (R01652). Non-enzymatic.

Isoleucine biosynthesis, pyruvate => 2-oxobutanoate (module M00535, partly present):
Step 1: Pyruvate => (R)-2-Methylmalate. Reaction R07399. No gene is listed for this step.
Step 2: (R)-2-Methylmalate => 2-Methylmaleate. (R)-2-Methylmalate <=> 2-Methylmaleate + H2O (R03896, EC 4.2.1.35). Catalysed by 3-isopropylmalate/(R)-2-methylmalate dehydratase large subunit: leuC, LRP30_32195, LRP30_32395, LRP30_32595; 3-isopropylmalate/(R)-2-methylmalate dehydratase small subunit: leuD, LRP30_32385, LRP30_32590.
Step 3: 2-Methylmaleate => D-erythro-3-Methylmalate. 2-Methylmaleate + H2O <=> D-erythro-3-Methylmalate (R03898, EC 4.2.1.35). Catalysed by 3-isopropylmalate/(R)-2-methylmalate dehydratase large subunit: leuC, LRP30_32195, LRP30_32395, LRP30_32595; 3-isopropylmalate/(R)-2-methylmalate dehydratase small subunit: leuD, LRP30_32385, LRP30_32590.
Step 4: D-erythro-3-Methylmalate => 2-Oxobutanoate. 2-Oxobutanoate + CO2 + NADH + H+ <=> D-erythro-3-Methylmalate + NAD+ (R00994, EC 1.1.1.85). Catalysed by 3-isopropylmalate dehydrogenase: leuB, LRP30_11820, LRP30_15385.

Further reactions:
L-Threonine => 2-Oxobutanoate. L-Threonine <=> 2-Oxobutanoate + Ammonia (R00996, EC 4.3.1.19). Catalysed by threonine dehydratase: LRP30_27180, LRP30_39240, LRP30_20915.
L-Leucine <=> 4-Methyl-2-oxopentanoate. L-Leucine + 2-Oxoglutarate <=> 4-Methyl-2-oxopentanoate + L-Glutamate (R01090, EC 2.6.1.42). Catalysed by branched-chain amino acid aminotransferase: LRP30_31400, LRP30_05450, LRP30_43260.

Modules complete in this genome:
Valine/isoleucine biosynthesis, pyruvate => valine / 2-oxobutanoate => isoleucine (M00019)
Isoleucine biosynthesis, threonine => 2-oxobutanoate => isoleucine (M00570)
Leucine biosynthesis, 2-oxoisovalerate => 2-oxoisocaproate (M00432)
